One subsystem of AGORA2 Helicobacter pylori NQ367, a genome-scale metabolic model of Helicobacter pylori NQ367, version 2.01: 5 reactions and 3 genes.
Reactions are grouped by the subsystem they have in other AGORA2 strains.

1. Alanyl Aminopeptidase (Cys-Gly), EC 3.4.11.1, 3.4.11.2, 3.4.11.23, 3.4.13.-, 3.4.13.18
   L-cysteinylglycine + H2O → L-cysteine + Glycine  (cytoplasm)
   Genes: HPNQ367_RS07955 or HPNQ367_RS08930

2. Gamma-Glutamylcysteine Synthetase, EC 6.3.2.2
   ATP + L-cysteine + L-glutamate → ADP + gamma-L-Glutamyl-L-cysteine + H+ + phosphate  (cytoplasm)

3. Glutathione Synthetase, EC 6.3.2.3
   ATP + gamma-L-Glutamyl-L-cysteine + Glycine → ADP + Reduced glutathione + H+ + phosphate  (cytoplasm)

4. Gamma-glutamyltransferase, EC 2.3.2.2
   L-cysteinylglycine + L-glutamate → Reduced glutathione + H2O  (cytoplasm)

5. trypanothione:hydroperoxide oxidoreductase
   N1,N8-Bis(glutathionyl)spermidine + Hydroperoxide ⇌ H2O + ROH + Trypanothione disulfide  (cytoplasm)
   Genes: WP_000412959.1

Genes: HPNQ367_RS07955, HPNQ367_RS08930, WP_000412959.1

Subsystem: Glutathione metabolism